Glycerolipid metabolism in Vibrio natriegens
Subsystem of Vibrio natriegens (jmcamza/biotech-strains-gems), a genome-scale metabolic model of Vibrio natriegens. It holds 3 reactions and 5 genes.
The model file names no subsystems; reactions are grouped by the subsystem or pathway that their identifiers have in BiGG, VMH, KEGG or MetaCyc, so a group may be only a fragment of its pathway.

1. Alcohol dehydrogenase  glycerol  NADP, EC 1.1.1.72
   D-Glyceraldehyde + H+ + NADPH -> Glycerol + NADP+  (cytosol)
   Genes: WP_065296363.1

2. Dihydroxyacetone kinase, EC 2.7.1.29
   ATP + Dihydroxyacetone -> ADP + Dihydroxyacetone phosphate + H+  (cytosol)
   Genes: WP_014233811.1

3. D-Glyceraldehyde dehydrogenase, EC 1.2.1.3
   D-Glyceraldehyde + H2O + NAD+ -> (R)-Glycerate + 2 H+ + NADH  (cytosol)
   Genes: WP_014231945.1 or WP_065303089.1 or WP_065303942.1

Genes: WP_065296363.1, WP_014233811.1, WP_014231945.1, WP_065303089.1, WP_065303942.1